One subsystem of AGORA2 Streptococcus mitis B6, a genome-scale metabolic model of Streptococcus mitis B6, version 2.01: 3 reactions and 3 genes.

1. 2-Isopentenyl-diphosphate:ATP delta2-isopentenyltransferase
   ATP + Dimethylallyl diphosphate + H+ ⇌ Isopentenyladenosine-5-triphosphate + Diphosphate  (cytosol)
   Genes: smi_0279 or YP_003445419.1

2. O-Acetyl-L-serine acetate-lyase (adding N6-substituted adenine)
   O-Acetyl-L-serine + trans-Zeatin ⇌ Acetate + H+ + Lupinate  (cytosol)
   Genes: YP_003445708.1

3. 2-Isopentenyl-diphosphate:ADP delta2-isopentenyltransferase
   ADP + Dimethylallyl diphosphate + H+ ⇌ Isopnetenyladenosine-5-diphosphate + Diphosphate  (cytosol)
   Genes: smi_0279 or YP_003445419.1

Genes: smi_0279, YP_003445419.1, YP_003445708.1

Subsystem: Zeatin biosynthesis